biotin biosynthesis I in an organism or community that the file does not name
Subsystem of 23_shewanella_colwelliana_gca_001735525 (hariszaf/metabolic_toy_model), a genome-scale metabolic model of an organism or community that the file does not name. It holds 10 reactions and 12 genes.
The model file names no subsystems; reactions are grouped by the subsystem or pathway that their identifiers have in BiGG, VMH, KEGG or MetaCyc, so a group may be only a fragment of its pathway.

- S-Adenosyl-L-methionine + Malonyl-acyl-carrierprotein- ⇌ S-Adenosyl-homocysteine + Malonyl-acp-methyl-ester in the cytosol. rxn41452_c0 (EC 2.1.1.197), encoded by ENSB:xZJuh4FaCd3p0ZI.
- Malonyl-acyl-carrierprotein- + Malonyl-acp-methyl-ester ⇌ CO2 + ACP + 3-Ketoglutaryl-ACP-methyl-ester in the cytosol. 3-oxo-glutaryl-[acp] methyl ester synthase, encoded by ENSB:bWlQJBJ3A58UZ0n or ENSB:MsLqhG9dM3HqDSF or ENSB:oKR-AlBddeODknK or ENSB:Qfu0e65ip84nAUk or ENSB:fI68iOhdo8MWVr3 or ENSB:tTwf4KJyimgtY-z.
- NADPH + H+ + 3-Ketoglutaryl-ACP-methyl-ester ⇌ NADP + 3-Hydroxyglutaryl-ACP-methyl-ester in the cytosol. 3-oxo-glutaryl-[acp] methyl ester reductase (EC 1.1.1.100), encoded by ENSB:QoHereJeu9i5LTM or ENSB:zQTS7T51htllpqZ.
- 3-Hydroxyglutaryl-ACP-methyl-ester → H2O + Enoylglutaryl-ACP-methyl-esters in the cytosol. RXN-11477 (EC 4.2.1.59), encoded by ENSB:bIzT09HILsJ_ceA.
- NADPH + H+ + Enoylglutaryl-ACP-methyl-esters ⇌ NADP + Glutaryl-ACP-methyl-esters in the cytosol. RXN-11478 (EC 1.3.1.10), encoded by ENSB:qkjhOkPv7eQ1bMk.
- Malonyl-acyl-carrierprotein- + Glutaryl-ACP-methyl-esters → CO2 + ACP + 3-Ketopimeloyl-ACP-methyl-esters in the cytosol. RXN-11479 (EC 2.3.1.41), encoded by ENSB:MsLqhG9dM3HqDSF or ENSB:Qfu0e65ip84nAUk or ENSB:oKR-AlBddeODknK or ENSB:bWlQJBJ3A58UZ0n.
- NADPH + H+ + 3-Ketopimeloyl-ACP-methyl-esters ⇌ NADP + 3-hydroxypimeloyl-ACP-methyl-esters in the cytosol. 3-oxo-pimeloyl-[acp] methyl ester reductase (EC 1.1.1.100), encoded by ENSB:QoHereJeu9i5LTM or ENSB:zQTS7T51htllpqZ.
- 3-hydroxypimeloyl-ACP-methyl-esters → H2O + Enoylpimeloyl-ACP-methyl-esters in the cytosol. RXN-11481 (EC 4.2.1.59), encoded by ENSB:bIzT09HILsJ_ceA.
- NADPH + H+ + Enoylpimeloyl-ACP-methyl-esters ⇌ NADP + O-[S-(6-methoxycarbonylhexanoyl)pantetheine-4'-phosphoryl]-L-serine(1-) residue in the cytosol. RXN-11482 (EC 1.3.1.10), encoded by ENSB:qkjhOkPv7eQ1bMk.
- 2 S-Adenosyl-L-methionine + L-Cysteine + Dethiobiotin → L-Alanine + 2 L-Methionine + BIOT + 2 5'-Deoxyadenosine in the cytosol. biotin synthase (EC 2.8.1.6), encoded by ENSB:7gpUC1P-2qkhOdM.

Genes: ENSB:QoHereJeu9i5LTM, ENSB:zQTS7T51htllpqZ, ENSB:qkjhOkPv7eQ1bMk, ENSB:bIzT09HILsJ_ceA, ENSB:bWlQJBJ3A58UZ0n, ENSB:MsLqhG9dM3HqDSF, ENSB:oKR-AlBddeODknK, ENSB:Qfu0e65ip84nAUk, ENSB:fI68iOhdo8MWVr3, ENSB:tTwf4KJyimgtY-z, ENSB:xZJuh4FaCd3p0ZI, ENSB:7gpUC1P-2qkhOdM